AGORA2 Escherichia coli DEC10A: Phenylalanine metabolism
Organism: Escherichia coli DEC10A
33 reactions and 40 genes.

1. 3-hydroxycinnamate hydroxylase, EC 1.14.13.-
   3-hydroxycinnamic acid + H+ + NADH + O2 -> 2,3-dihydroxicinnamic acid + H2O + NAD+  (cytosol)
   Genes: BD17_RS02350

2. 2,3-dihydroxycinnamate 1,2-dioxygenase, EC 1.13.11.16
   2,3-dihydroxicinnamic acid + O2 -> H+ + 2-hydroxy-6-ketononatrienedioate  (cytosol)
   Genes: BD17_RS02355

3. 2-hydroxy-6-ketononotrienedioate hydrolase, EC 3.7.1.14
   H2O + 2-hydroxy-6-ketononatrienedioate -> Fumarate + H+ + 2-Oxopent-4-enoate  (cytosol)
   Genes: BD17_RS02360

4. 2-oxopent-4-enoate hydratase, EC 4.2.1.80
   H2O + 2-Oxopent-4-enoate -> 4-Hydroxy-2-oxopentanoate  (cytosol)
   Genes: WP_000160734.1 or BD17_RS02365

5. 4-hydroxy-2-oxopentanoate aldolase, EC 4.1.3.39
   4-Hydroxy-2-oxopentanoate -> Acetaldehyde + Pyruvate  (cytosol)
   Genes: (BD17_RS02375 or WP_001420876.1) or (WP_001420876.1 or BD17_RS02375)

6. 3-(3-hydroxy-phenyl)propionate hydroxylase, EC 1.14.13.-
   3-(3-hydroxy-phenyl)propionate + H+ + NADH + O2 -> 3-(2,3-Dihydroxyphenyl)propanoate + H2O + NAD+  (cytosol)
   Genes: BD17_RS02350

7. 2,3-dihydroxypheylpropionate 1,2-dioxygenase, EC 1.13.11.16
   3-(2,3-Dihydroxyphenyl)propanoate + O2 -> H+ + 2-Hydroxy-6-oxonona-2,4-diene-1,9-dioate  (cytosol)
   Genes: BD17_RS02355

8. 2-hydroxy-6-ketonona-2,4-dienedioic acid hydrolase, EC 3.7.1.-
   H2O + 2-Hydroxy-6-oxonona-2,4-diene-1,9-dioate -> H+ + 2-Oxopent-4-enoate + Succinate  (cytosol)
   Genes: BD17_RS02360

9. Cinnamate dioxygenase, EC 1.14.12.19, 1.14.12.-
   trans-Cinnamate + H+ + NADH + O2 -> cis-3-(3-carboxyethenyl)-3,5-cyclohexadiene-1,2-diol + NAD+  (cytosol)
   Genes: BD17_RS16985 or BD17_RS16990

10. 2,3-dihydroxycinnamate dehydrogenase, EC 1.3.1.87
   cis-3-(3-carboxyethenyl)-3,5-cyclohexadiene-1,2-diol + NAD+ -> 2,3-dihydroxicinnamic acid + H+ + NADH  (cytosol)
   Genes: BD17_RS17000

11. 3-deoxy-D-arabino-heptulosonate 7-phosphate synthetase, EC 4.1.2.15
   D-Erythrose 4-phosphate + H2O + Phosphoenolpyruvate -> 2-Dehydro-3-deoxy-D-arabino-heptonate 7-phosphate + phosphate  (cytosol)
   Genes: unknown genes and (BD17_RS04545 or BD17_RS17325 or BD17_RS11645)

12. 3-dehydroquinate synthase, EC 4.2.3.4
   2-Dehydro-3-deoxy-D-arabino-heptonate 7-phosphate -> 3-Dehydroquinate + phosphate  (cytosol)
   Genes: WP_000439847.1 or BD17_RS21835

13. 3-dehydroquinate dehydratase, irreversible, EC 4.2.1.10
   3-Dehydroquinate -> 3-Dehydroshikimate + H2O  (cytosol)
   Genes: BD17_RS11580

14. shikimate dehydrogenase, EC 1.1.1.25
   3-Dehydroshikimate + H+ + NADPH <-> NADP+ + Shikimate  (cytosol)
   Genes: BD17_RS21355 or BD17_RS11575 or WP_000451211.1 or WP_000383460.1

15. shikimate:NAD+ 3-oxidoreductase
   NAD+ + Shikimate <-> 3-Dehydroshikimate + H+ + NADH  (cytosol)
   Genes: WP_000383460.1

16. shikimate kinase, EC 2.7.1.71
   ATP + Shikimate -> ADP + H+ + Shikimate 5-phosphate  (cytosol)
   Genes: 868180.3.4395_1.peg

17. 3-phosphoshikimate 1-carboxyvinyltransferase, EC 2.5.1.19
   Phosphoenolpyruvate + Shikimate 5-phosphate <-> 5-O-(1-Carboxyvinyl)-3-phosphoshikimate + phosphate  (cytosol)
   Genes: 868180.3.1137_6.peg

18. chorismate synthase, EC 4.2.3.5
   5-O-(1-Carboxyvinyl)-3-phosphoshikimate -> chorismate + phosphate  (cytosol)
   Genes: 868180.3.3201_9.peg

19. chorismate mutase, EC 5.4.99.5
   chorismate -> Prephenate  (cytosol)
   Genes: 868180.3.3486_10_13.peg or 868180.3.3487_10_23.peg or 868180.3.574_10.peg

20. L-arogenate aminotransferase
   L-Arogenate + 2-Oxoglutarate <-> L-glutamate + Prephenate  (cytosol)
   Genes: BD17_RS20150 or WP_001297164.1

21. Phenylalanine Transaminase, EC 2.6.1.1, 2.6.1.42, 2.6.1.5, 2.6.1.57, 2.6.1.58, 2.6.1.9
   2-Oxoglutarate + L-phenylalanine <-> L-glutamate + keto-phenylpyruvate  (cytosol)
   Genes: 868180.3.1159_16_21.peg or 868180.3.1159_16_21.peg or 868180.3.2002_21.peg or 868180.3.2003_21.peg or 868180.3.2786_20.peg or 868180.3.50_21.peg or 868180.3.5170_16.peg

22. L-arogenate:2-oxoglutarate aminotransferase, EC 2.6.1.57
   L-Arogenate + Oxaloacetate <-> L-aspartate + Prephenate  (cytosol)
   Genes: 868180.3.1159_16_21.peg or 868180.3.1159_16_21.peg or 868180.3.2002_21.peg or 868180.3.2003_21.peg or 868180.3.2786_20.peg or 868180.3.50_21.peg or 868180.3.5170_16.peg

23. prephenate dehydratase, EC 4.2.1.51
   H+ + Prephenate -> CO2 + H2O + keto-phenylpyruvate  (cytosol)
   Genes: 868180.3.3486_10_13.peg

24. L-quinate:NADP+ 3-oxidoreductase
   NADP+ + Quinate <-> 3-Dehydroquinate + H+ + NADPH  (cytosol)
   Genes: WP_000383460.1

25. Quinate:NAD+ 5-oxidoreductase
   NAD+ + Quinate <-> 3-Dehydroquinate + H+ + NADH  (cytosol)
   Genes: WP_000383460.1

26. Melilotate 3-monooxygenase, EC 1.14.13.4
   H+ + Melilotate + NADH + O2 -> 3-(2,3-Dihydroxyphenyl)propanoate + H2O + NAD+  (cytosol)
   Genes: BD17_RS02350

27. L-Phenylalanine Carboxy-Lyase, EC 4.1.1.28, 4.1.1.53
   H+ + L-phenylalanine -> CO2 + 2-phenylethanamine  (cytosol)
   Genes: WP_001005579.1 or BD17_RS25350

28. Phenylpropanoate Dioxygenase, EC 1.14.12.19
   H+ + NADH + O2 + Phenylpropanoate -> cis-3-(3-carboxyethyl)-3,5-cyclohexadiene-1,2-diol + NAD+  (cytosol)
   Genes: BD17_RS16985 or BD17_RS16990 or (BD17_RS17005 and BD17_RS16995)

29. 2,3-dihydroxyphenylpropionate dehydrogenase, EC 1.3.1.87
   cis-3-(3-carboxyethyl)-3,5-cyclohexadiene-1,2-diol + NAD+ -> 3-(2,3-Dihydroxyphenyl)propanoate + H+ + NADH  (cytosol)
   Genes: BD17_RS17000

30. Phenylacetaldehyde:NAD+ Oxidoreductase Phenylalanine Metabolism Styrene Degradation, EC 1.2.1.5
   H2O + NAD+ + phenylacetaldehyde -> 2 H+ + NADH + phenylacetate  (cytosol)
   Genes: BD17_RS09730

31. Phenylacetate Coenzyme A Ligase, EC 6.2.1.30
   ATP + CoA + phenylacetate -> AMP + phenylacetyl-CoA(4-) + Diphosphate  (cytosol)
   Genes: BD17_RS09795

32. predicted multicomponent oxygenase/reductase subunit for phenylacetic acid degradation, EC 1.14.13.149
   H2O + O2 + phenylacetyl-CoA(4-) -> cis-dihydrodiol derivative of phenylacetyl-CoA  (cytosol)

33. Beta-ketoadipyl-CoA thiolase, EC 2.3.1.16
   CoA + cis-dihydrodiol derivative of phenylacetyl-CoA + H2O -> Acetyl-CoA + 3-hydroxyadipyl-CoA  (cytosol)

Genes: BD17_RS02350, 868180.3.3486_10_13.peg, 868180.3.3487_10_23.peg, 868180.3.574_10.peg, 868180.3.3201_9.peg, BD17_RS16985, BD17_RS16990, BD17_RS04545, BD17_RS17325, BD17_RS11645, BD17_RS17000, BD17_RS02355, WP_000439847.1, BD17_RS21835, BD17_RS11580, BD17_RS02360, BD17_RS02375, WP_001420876.1, BD17_RS20150, WP_001297164.1, 868180.3.1159_16_21.peg, 868180.3.2002_21.peg, 868180.3.2003_21.peg, 868180.3.2786_20.peg, 868180.3.50_21.peg, 868180.3.5170_16.peg, WP_000160734.1, BD17_RS02365, BD17_RS09795, WP_001005579.1, BD17_RS25350, BD17_RS17005, BD17_RS16995, 868180.3.1137_6.peg, WP_000383460.1, BD17_RS21355, BD17_RS11575, WP_000451211.1, 868180.3.4395_1.peg, BD17_RS09730